One subsystem of EMBL GEMs Actinomyces massiliensis 4401292, a genome-scale metabolic model of Actinomyces massiliensis 4401292: 3 reactions and 1 gene.
The model file names no subsystems; reactions are grouped by the subsystem or pathway that their identifiers have in BiGG, VMH, KEGG or MetaCyc, so a group may be only a fragment of its pathway.

1. FRD5, EC 1.3.99.1
   Fumarate + Menaquinol 6 → Succinate + Menaquinone 6  (cytosol)

2. Pyruvate dehydrogenase (dihydrolipoamide dehydrogenase) reversible, EC 1.8.1.4
   Nicotinamide adenine dinucleotide + Dihydrolipoamide → H+ + Nicotinamide adenine dinucleotide - reduced + Lipoamide  (cytosol)
   Genes: WP_008734272.1

3. Oxoglutarate dehydrogenase (lipoamide), EC 1.2.4.2
   2-Oxoglutarate + H+ + Lipoamide ⇌ CO2 + S Succinyldihydrolipoamide  (cytosol)

Subsystem: TCA cycle